One subsystem of AGORA2 Bacillus thuringiensis serovar pondicheriensis BGSC 4BA1, a genome-scale metabolic model of Bacillus thuringiensis serovar pondicheriensis BGSC 4BA1, version 2.01: 43 reactions and 46 genes.

1. (S)-2-methylbutanoyl-CoA:enzyme N6-(dihydrolipoyl)lysine S-(2-methylbutanoyl)transferase, EC 2.3.1.168
   2-methylbutanoyl-CoA(4-) + dihydrolipoamide <=> S-(2-Methylbutanoyl)-dihydrolipoamide + CoA  (cytosol)
   Genes: BTHUR0010_RS20125

2. 3-methylbutanoyl-CoA:enzyme N6-(dihydrolipoyl)lysine, EC 2.3.1.168
   dihydrolipoamide + Isovaleryl-CoA <=> S-(2-Methylbutanoyl)-dihydrolipoamide + CoA  (cytosol)
   Genes: BTHUR0010_RS20125

3. LPAMMBT2, EC 1.2.4.4
   2-Methyl-1-hydroxybutyl-TPP + lipoamide <=> S-(2-Methylbutanoyl)-dihydrolipoamide + Thiamine diphosphate  (cytosol)
   Genes: BTHUR0010_RS20130 and BTHUR0010_RS20135

4. Branched-chain alpha-keto acid dehydrogenase, E1 component, beta subunit (EC 1.2.4.4)
   3-methyl-2-oxobutanoate + H+ + Thiamine diphosphate => 2-Methyl-1-hydroxypropyl-TPP + CO2  (cytosol)
   Genes: BTHUR0010_RS20130 and BTHUR0010_RS20135

5. LPAMMPT, EC 1.2.4.4
   2-Methyl-1-hydroxypropyl-TPP + lipoamide <=> S-(2-Methylpropanoyl)-dihydrolipoamide + Thiamine diphosphate  (cytosol)
   Genes: BTHUR0010_RS20130 and BTHUR0010_RS20135

6. 2-methylpropanoyl-coa[c]:enzyme N6-(dihydrolipoyl)lysine, EC 2.3.1.168
   dihydrolipoamide + isobutyryl-CoA(4-) <=> S-(2-Methylpropanoyl)-dihydrolipoamide + CoA  (cytosol)
   Genes: BTHUR0010_RS20125

7. 3 methyl 2 oxopentanoate decarboxylase, EC 1.2.4.4
   3-methyl-2-oxopentanoate + H+ + Thiamine diphosphate => 2-Methyl-1-hydroxybutyl-TPP + CO2  (cytosol)
   Genes: BTHUR0010_RS20135 and BTHUR0010_RS20130

8. 4-methyl-2-oxopentanoate decarboxylase, EC 1.2.4.4
   4-methyl-2-oxopentanoate + H+ + Thiamine diphosphate => 3-Methyl-1-hydroxybutyl-TPP + CO2  (cytosol)
   Genes: BTHUR0010_RS20130 and BTHUR0010_RS20135

9. LPAMMBT, EC 1.2.4.4
   3-Methyl-1-hydroxybutyl-TPP + lipoamide <=> S-(3-Methylbutanoyl)-dihydrolipoamide + Thiamine diphosphate  (cytosol)
   Genes: BTHUR0010_RS20130 and BTHUR0010_RS20135

10. (S)-2-Aceto-2-hydroxybutanoate pyruvate-lyase (carboxylating), EC 2.2.1.6
   2-Oxobutanoate + Hydroxy ethyl Thiamin diphosphate <=> (S)-2-Aceto-2-hydroxybutanoate + Thiamine diphosphate  (cytosol)
   Genes: 527029.3.2034_6.peg or 527029.3.2035_7.peg or 527029.3.2450_6.peg or 527029.3.2451_7.peg

11. (S)-2-Aceto-2-hydroxybutanoate isomerase, EC 1.1.1.86, 5.4.99.3
   (S)-2-Aceto-2-hydroxybutanoate <=> (R)-3-Hydroxy-3-methyl-2-oxopentanoate  (cytosol)
   Genes: BTHUR0010_RS06700 or BTHUR0010_RS08510

12. (R)-2,3-Dihydroxy-3-methylpentanoate:NADP+ oxidoreductase, EC 1.1.1.86
   (R)-2,3-Dihydroxy-3-methylpentanoate + NADP+ <=> (R)-3-Hydroxy-3-methyl-2-oxopentanoate + H+ + NADPH  (cytosol)
   Genes: BTHUR0010_RS06700 or BTHUR0010_RS08510

13. ketol-acid reductoisomerase (2-Acetolactate), EC 1.1.1.86
   (S)-2-Aceto-2-hydroxybutanoate + H+ + NADPH <=> (R)-2,3-Dihydroxy-3-methylpentanoate + NADP+  (cytosol)
   Genes: 527029.3.2036.peg

14. Dihydroxy-acid dehydratase (2,3-dihydroxy-3-methylpentanoate), EC 4.2.1.9
   (R)-2,3-Dihydroxy-3-methylpentanoate => 3-methyl-2-oxopentanoate + H2O  (cytosol)
   Genes: 527029.3.2453.peg

15. Isoleucine Transaminase, EC 2.6.1.42
   2-Oxoglutarate + L-isoleucine <=> 3-methyl-2-oxopentanoate + L-glutamate  (cytosol)
   Genes: 527029.3.2033_18.peg or 527029.3.2449_18.peg

16. Leucine Transaminase, EC 2.6.1.42, 2.6.1.6, 2.6.1.67
   2-Oxoglutarate + L-leucine <=> 4-methyl-2-oxopentanoate + L-glutamate  (cytosol)
   Genes: 527029.3.2033_18.peg or 527029.3.2449_18.peg

17. Valine Transaminase, EC 2.6.1.42, 2.6.1.6
   2-Oxoglutarate + L-valine <=> 3-methyl-2-oxobutanoate + L-glutamate  (cytosol)
   Genes: 527029.3.2033_18.peg or 527029.3.2449_18.peg

18. 3-methyl-2-oxobutanoate synthase, EC 2.3.3.13, 4.1.3.12
   3-Carboxy-3-hydroxy-4-methylpentanoate + CoA + H+ <=> 3-methyl-2-oxobutanoate + Acetyl-CoA + H2O  (cytosol)
   Genes: 527029.3.2037.peg

19. Valine dehydrogenase (NAD+), EC 1.4.1.23
   H2O + NAD+ + L-valine <=> 3-methyl-2-oxobutanoate + H+ + NADH + Ammonium  (cytosol)
   Genes: 527029.3.5008.peg

20. pyruvatethiamin diphosphate acetaldehydetransferase, EC 2.2.1.6
   H+ + Pyruvate + Thiamine diphosphate => CO2 + Hydroxy ethyl Thiamin diphosphate  (cytosol)
   Genes: BTHUR0010_RS11900 or ((BTHUR0010_RS06690 or BTHUR0010_RS08500) and (BTHUR0010_RS06695 or BTHUR0010_RS08505)) or BTHUR0010_RS04210 or (BTHUR0010_RS19155 and BTHUR0010_RS19150)

21. 2-Acetolactate pyruvate-lyase (carboxylating), EC 2.2.1.6
   (S)-2-Acetolactate + Thiamine diphosphate <=> Hydroxy ethyl Thiamin diphosphate + Pyruvate  (cytosol)
   Genes: 527029.3.2034_6.peg or 527029.3.2035_7.peg or 527029.3.2450_6.peg or 527029.3.2451_7.peg

22. Lipoamide synthase, EC 1.2.4.1
   S-Acetyldihydrolipoamide + Thiamine diphosphate => Hydroxy ethyl Thiamin diphosphate + lipoamide  (cytosol)
   Genes: BTHUR0010_RS19150 and BTHUR0010_RS19155

23. 3-hydroxyisobutyryl-CoA hydrolase, EC 3.1.2.4
   (S)-3-Hydroxyisobutyryl-CoA + H2O => 3-hydroxy-2-methylpropanoate + CoA + H+  (cytosol)
   Genes: BTHUR0010_RS11175

24. 3 hydroxyisobutyrate dehydrogenase, EC 1.1.1.31
   3-hydroxy-2-methylpropanoate + NAD+ => 2-methyl-3-oxopropanoate + H+ + NADH  (cytosol)
   Genes: BTHUR0010_RS11160 or (BTHUR0010_RS24830 or BTHUR0010_RS14545)

25. methylmalonate-semialdehyde dehydrogenase, EC 1.2.1.27
   2-methyl-3-oxopropanoate + CoA + NAD+ => CO2 + NADH + Propanoyl-CoA  (cytosol)
   Genes: BTHUR0010_RS12005 or BTHUR0010_RS11165

26. (S)-2-methylbutanoyl-CoA:oxygen 2,3-oxidoreductase, EC 1.3.8.1
   2 2-methylbutanoyl-CoA(4-) + O2 => 2 2-methylcrotonoyl-CoA(4-) + 2 H2O  (cytosol)
   Genes: BTHUR0010_RS11155 or BTHUR0010_RS14855 or BTHUR0010_RS25805 or BTHUR0010_RS25810 or BTHUR0010_RS24840

27. 3-Methylbutanoyl-CoA:(acceptor) 2,3-oxidoreductase, EC 1.3.8.4
   FAD + Isovaleryl-CoA <=> 3-methylbut-2-enoyl-CoA(4-) + FADH2  (cytosol)
   Genes: BTHUR0010_RS12160

28. Methylcrotonyl-CoA carboxylase, EC 6.4.1.4
   3-methylbut-2-enoyl-CoA(4-) + ATP + Bicarbonate <=> trans-3-methylglutaconyl-CoA(5-) + ADP + H+ + phosphate  (cytosol)
   Genes: BTHUR0010_RS12185 and BTHUR0010_RS12165

29. (S)-3-Hydroxy-3-methylglutaryl-CoA hydro-lyase, EC 4.2.1.18
   Hydroxymethylglutaryl-CoA <=> trans-3-methylglutaconyl-CoA(5-) + H2O  (cytosol)
   Genes: BTHUR0010_RS12180

30. acyl-CoA dehydrogenase (Isobutiryl-CoA), EC 1.3.8.1
   2 isobutyryl-CoA(4-) + O2 => 2 2-Methylprop-2-enoyl-CoA + 2 H2O  (cytosol)
   Genes: BTHUR0010_RS24840 or BTHUR0010_RS25810 or BTHUR0010_RS14855 or BTHUR0010_RS11155 or BTHUR0010_RS25805

31. dihydroxy-acid dehydratase (2,3-dihydroxy-3-methylbutanoate), EC 4.2.1.9
   (R)-2,3-Dihydroxy-3-methylbutanoate => 3-methyl-2-oxobutanoate + H2O  (cytosol)
   Genes: 527029.3.2453.peg

32. (2R,3S)-3-methylmalate:NAD+ oxidoreductase
   D-erythro-3-Methylmalate + NAD+ => 2-Oxobutanoate + CO2 + NADH  (cytosol)
   Genes: 527029.3.2038.peg

33. 3-isopropylmalate dehydrogenase (EC 1.1.1.85)
   3-Carboxy-2-hydroxy-4-methylpentanoate + NAD+ <=> 3-Carboxy-4-methyl-2-oxopentanoate + H+ + NADH  (cytosol)
   Genes: 527029.3.2038.peg

34. 2-Oxo-4-methyl-3-carboxypentanoate decarboxylation, EC 1.1.1.85
   3-Carboxy-4-methyl-2-oxopentanoate + H+ => 4-methyl-2-oxopentanoate + CO2  (cytosol)

35. 3-isopropylmalate dehydratase, EC 4.2.1.33
   3-Carboxy-2-hydroxy-4-methylpentanoate <=> 2-Isopropylmaleate + H2O  (cytosol)
   Genes: 527029.3.2039_15.peg or 527029.3.2040_16.peg

36. 2-isopropylmalate hydratase, EC 4.2.1.33
   2-Isopropylmaleate + H2O <=> 3-Carboxy-3-hydroxy-4-methylpentanoate  (cytosol)
   Genes: 527029.3.2039_15.peg or 527029.3.2040_16.peg

37. ketol-acid reductoisomerase (2,3-dihydroxy-3-methylbutanoate), EC 1.1.1.86
   (R)-2,3-Dihydroxy-3-methylbutanoate + NADP+ <=> (S)-2-Acetolactate + H+ + NADPH  (cytosol)
   Genes: 527029.3.2036.peg

38. (S)-2-Acetolactate isomerase, EC 5.4.99.3, 1.1.1.86
   (S)-2-Acetolactate <=> 2-Oxo-3-hydroxyisovalerate  (cytosol)
   Genes: 527029.3.2036.peg

39. ketol-acid reductoisomerase (2,3-dihydroxy-3-methylbutanoate), EC 1.1.1.86
   (R)-2,3-Dihydroxy-3-methylbutanoate + NADP+ <=> 2-Oxo-3-hydroxyisovalerate + H+ + NADPH  (cytosol)
   Genes: 527029.3.2036.peg

40. L-leucine:NAD+ oxidoreductase(deaminating) irreversible
   H2O + L-leucine + NAD+ => 4-methyl-2-oxopentanoate + H+ + NADH + Ammonium  (cytosol)
   Genes: 527029.3.5008.peg

41. ile-L[c]:nad[c]+ oxidoreductase(deaminating) irreversible
   H2O + L-isoleucine + NAD+ => 3-methyl-2-oxopentanoate + H+ + NADH + Ammonium  (cytosol)
   Genes: 527029.3.5008.peg

42. 2-Methylacetyl-CoA thiolase, EC 2.3.1.16
   2-methylacetoacetyl-CoA(4-) + CoA => Acetyl-CoA + Propanoyl-CoA  (cytosol)
   Genes: BTHUR0010_RS25795 or (BTHUR0010_RS19425 or BTHUR0010_RS17380 or BTHUR0010_RS14535 or BTHUR0010_RS24835)

43. methylmalonate-semialdehyde dehydrogenase (malonic semialdehyde), EC 1.2.1.27
   CoA + 3-oxopropanoate + NAD+ => Acetyl-CoA + CO2 + NADH  (cytosol)
   Genes: BTHUR0010_RS12005 or BTHUR0010_RS11165

Genes: BTHUR0010_RS06700, BTHUR0010_RS08510, BTHUR0010_RS20125, BTHUR0010_RS11175, BTHUR0010_RS20130, BTHUR0010_RS20135, 527029.3.2037.peg, 527029.3.2034_6.peg, 527029.3.2035_7.peg, 527029.3.2450_6.peg, 527029.3.2451_7.peg, BTHUR0010_RS11900, BTHUR0010_RS06690, BTHUR0010_RS08500, BTHUR0010_RS06695, BTHUR0010_RS08505, BTHUR0010_RS04210, BTHUR0010_RS19155, BTHUR0010_RS19150, BTHUR0010_RS11155, BTHUR0010_RS14855, BTHUR0010_RS25805, BTHUR0010_RS25810, BTHUR0010_RS24840, BTHUR0010_RS12160, 527029.3.2036.peg, 527029.3.2453.peg, BTHUR0010_RS11160, BTHUR0010_RS24830, BTHUR0010_RS14545, 527029.3.2033_18.peg, 527029.3.2449_18.peg, 527029.3.2038.peg, 527029.3.2039_15.peg, 527029.3.2040_16.peg, 527029.3.5008.peg, BTHUR0010_RS25795, BTHUR0010_RS19425, BTHUR0010_RS17380, BTHUR0010_RS14535, BTHUR0010_RS24835, BTHUR0010_RS12185, BTHUR0010_RS12165, BTHUR0010_RS12180, BTHUR0010_RS12005, BTHUR0010_RS11165

Subsystem: Valine, leucine, and isoleucine metabolism